Triacylglycerol Synthesis in Homo sapiens
Subsystem of NCI_H322M_Zielinski_2017_core (PhysiCelldFBA/dfba_sbml_models), a genome-scale metabolic model of Homo sapiens. It holds 4 reactions and 11 genes.
The model file names no subsystems; reactions are grouped by the subsystem or pathway that their identifiers have in BiGG, VMH, KEGG or MetaCyc, so a group may be only a fragment of its pathway.

- R total Coenzyme A + Glycerol 3-phosphate -> lysophosphatidic acid (homo sapiens) + CoA in the cytosol. glycerol-3-phosphate acyltransferase, encoded by GPAM.
- R total 2 coenzyme A + lysophosphatidic acid (homo sapiens) -> CoA + phosphatidic acid (homo sapiens) in the cytosol. 1-acylglycerol-3-phosphate O-acyltransferase 1, encoded by AGPAT4 or AGPAT5 or AGPAT3 or GPAT4 or AGPAT1 or AGPAT2 or AGPAT3.
- H2O + phosphatidic acid (homo sapiens) -> diacylglycerol (homo sapiens) + Phosphate in the cytosol. phosphatidic acid phosphatase, encoded by PLPP1 or PLPP1 or PLPP3 or PLPP2.
- diacylglycerol (homo sapiens) + H2O -> R total + H+ + monoacylglycerol 2 (homo sapiens) in the cytosol. lipase, encoded by LPL.